Path2Models BMID000000140483: Starch and sucrose metabolism
Organism: Yersinia pseudotuberculosis serotype IB (strain PB1/+)
28 reactions and 33 genes.
The model assigns no subsystems; reactions are grouped by the KEGG pathway of their KEGG reaction, so a group may be only a fragment of its pathway. Arrows are two-way because the pipeline did not curate directions.

1. alpha-D-Glucose 6-phosphate ketol-isomerase, EC 5.3.1.9
   beta-D-fructofuranose 6-phosphate(2-) ⇌ alpha-D-glucose 6-phosphate(2-)  (intracellular)
   Genes: YPTS_3835 or MetaCyc_GHIH_3975_MONOMER

2. alpha-D-Glucose 1-phosphate 1,6-phosphomutase, EC 5.4.2.10, 5.4.2.2, 5.4.2.5, 5.4.2.6, 5.4.2.8
   alpha-D-glucose 6-phosphate(2-) ⇌ alpha-D-glucose 1-phosphate(2-)  (intracellular)
   Genes: YPTS_3039 or MetaCyc_GHIH_3171_MONOMER

3. UTP:alpha-D-glucose-1-phosphate uridylyltransferase, EC 2.7.7.9
   H(+) + diphosphate(3-) + UDP-D-glucose(2-) ⇌ H(+) + UTP (3-) + alpha-D-glucose 1-phosphate(2-)  (intracellular)
   Genes: YPTS_1661 or YPTS_1662 or MetaCyc_GHIH_1780_MONOMER or MetaCyc_GHIH_1779_MONOMER

4. UDP-glucose glucophosphohydrolase, EC 3.6.1.45, 3.6.1.8, 3.6.1.9
   H2O + UDP-D-glucose(2-) ⇌ 2 H(+) + UMP(2-) + alpha-D-glucose 1-phosphate(2-)  (intracellular)
   Genes: YPTS_0786

5. CTP:alpha-D-glucose-1-phosphate cytidylyltransferase, EC 2.7.7.33
   H(+) + diphosphate(3-) + CDP-D-glucose(2-) ⇌ H(+) + CTP(3-) + alpha-D-glucose 1-phosphate(2-)  (intracellular)
   Genes: YPTS_1042 or MetaCyc_GHIH_1152_MONOMER

6. ATP:alpha-D-glucose-1-phosphate adenylyltransferase, EC 2.7.7.27
   H(+) + ATP + alpha-D-glucose 1-phosphate(2-) ⇌ diphosphate(3-) + ADP-D-glucose  (intracellular)
   Genes: YPTS_3982 or MetaCyc_GHIH_4123_MONOMER

7. ADP-glucose:1,4-alpha-D-glucan 4-alpha-D-glucosyltransferase, EC 2.4.1.21
   linear maltodextrin + ADP ⇌ ADP-D-glucose + linear maltodextrin  (intracellular)
   Genes: YPTS_3981

8. 1,4-alpha-D-Glucan:1,4-alpha-D-glucan 6-alpha-D-(1,4-alpha-D-glucano)-transferase, EC 2.4.1.18
   linear maltodextrin ⇌ starch  (intracellular)
   Genes: YPTS_3984

9. 1,4-alpha-D-Glucan glucanohydrolase, EC 3.2.1.1
   starch ⇌ starch + H2O  (intracellular)
   Genes: YPTS_4126

10. 1,4-alpha-D-Glucan:orthophosphate alpha-D-glucosyltransferase, EC 2.4.1.1
   linear maltodextrin + alpha-D-glucose 1-phosphate(2-) ⇌ starch + phosphate  (intracellular)
   Genes: YPTS_3971 or YPTS_3980

11. R09995
   alpha,alpha-trehalose ⇌ starch  (intracellular)
   Genes: YPTS_3983

12. 1,4-alpha-D-Glucan:1,4-alpha-D-glucan 4-alpha-D-glycosyltransferase, EC 2.4.1.25
   maltose ⇌ D-glucopyranose + linear maltodextrin  (intracellular)
   Genes: YPTS_3970 or YPTS_0963 or YPTS_3215

13. alpha,alpha-Trehalose-6-phosphate phosphoglucohydrolase, EC 3.2.1.122, 3.2.1.93
   H2O + alpha,alpha-trehalose 6-phosphate(2-) ⇌ D-glucopyranose + beta-D-glucose 6-phosphate(2-)  (intracellular)
   Genes: YPTS_3723

14. beta-D-Glucose 1-phosphate 1,6-phosphomutase, EC 5.4.2.6
   beta-D-glucose 1-phosphate(2-) ⇌ beta-D-glucose 6-phosphate(2-)  (intracellular)

15. ATP:alpha-D-glucose 6-phosphotransferase, EC 2.7.1.1, 2.7.1.2
   H(+) + alpha-D-glucose 6-phosphate(2-) + ADP ⇌ ATP + alpha-D-glucose  (intracellular)
   Genes: YPTS_2799

16. sucrose alpha-glucohydrolase, EC 3.2.1.20, 3.2.1.21, 3.2.1.22, 3.2.1.26, 3.2.1.48
   sucrose + H2O ⇌ beta-D-fructofuranose + alpha-D-glucose  (intracellular)
   Genes: YPTS_0963 or YPTS_3215

17. D-Glucoside glucohydrolase, EC 3.2.1.21
   H2O + D-glucoside ⇌ a primary alcohol + alpha-D-glucose  (intracellular)
   Genes: YPTS_1105 or YPTS_3621

18. maltose glucohydrolase, EC 3.2.1.20
   maltose + H2O ⇌ 2 alpha-D-glucose  (intracellular)
   Genes: YPTS_0963 or YPTS_3215 or YPTS_3970

19. alpha-D-Glucose 6-phosphate phosphohydrolase, EC 3.1.3.9
   H2O + alpha-D-glucose 6-phosphate(2-) ⇌ phosphate + alpha-D-glucose  (intracellular)
   Genes: YPTS_2799

20. ATP:D-fructose 6-phosphotransferase, EC 2.7.1.1, 2.7.1.4
   H(+) + ADP + beta-D-fructofuranose 6-phosphate(2-) ⇌ beta-D-fructofuranose + ATP  (intracellular)
   Genes: YPTS_0955

21. UDP-glucose:NAD+ 6-oxidoreductase, EC 1.1.1.22
   H2O + UDP-D-glucose(2-) + 2 NAD(+) ⇌ 3 H(+) + 2 NADH(2-) + UDP-alpha-D-glucuronate(3-)  (intracellular)
   Genes: YPTS_2166 or MetaCyc_GHIH_2290_MONOMER

22. Pectin pectylhydrolase, EC 3.1.1.11
   H2O + a pectin ⇌ methanol + Pectate  (intracellular)
   Genes: YPTS_0591

23. R02780, EC 2.7.1.69
   2 H(+) + alpha,alpha-trehalose 6-phosphate(2-) + Protein histidine ⇌ alpha,alpha-trehalose + Protein N(pi)-phospho-L-histidine  (intracellular)
   Genes: YPTS_2817 or YPTS_3722

24. Protein-N(pai)-phosphohistidine:sugar N(pai)-phosphotransferase, EC 2.7.1.69
   2 H(+) + maltose 6'-phosphate(2-) + Protein histidine ⇌ maltose + Protein N(pi)-phospho-L-histidine  (intracellular)
   Genes: YPTS_2817

25. Trehalose-6-phosphate phosphohydrolase, EC 3.1.3.12
   H2O + alpha,alpha-trehalose 6-phosphate(2-) ⇌ alpha,alpha-trehalose + phosphate  (intracellular)

26. 1,4-beta-D-Glucan glucohydrolase, EC 3.2.1.21
   H2O + Cellulose ⇌ beta-D-glucose + Cellulose  (intracellular)
   Genes: YPTS_1105 or YPTS_3621

27. cellobiose glucohydrolase, EC 3.2.1.21
   H2O + cellobiose ⇌ 2 beta-D-glucose  (intracellular)
   Genes: YPTS_1105 or YPTS_3621

28. 1,4-(1,3;1,4)-beta-D-Glucan 4-glucanohydrolase, EC 3.2.1.4, 3.2.1.91
   H2O + Cellulose ⇌ cellobiose + Cellulose  (intracellular)
   Genes: YPTS_4053